One subsystem of AGORA2 Sarcina nov ERR2221238, a genome-scale metabolic model of Sarcina nov ERR2221238, version 2.01: 10 reactions and 12 genes.

reaction | equation | compartment | EC | gene rule | PMID
3-deoxy-D-arabino-heptulosonate 7-phosphate synthetase | D-Erythrose 4-phosphate + Water + Phosphoenolpyruvate -> 2-Dehydro-3-deoxy-D-arabino-heptonate 7-phosphate + hydrogenphosphate | cytosol | 4.1.2.15 | (ERR2221238.contigs.RAST.CDS.243 or ERR2221238.contigs.RAST.CDS.236) and unknown genes | -
3-dehydroquinate synthase | 2-Dehydro-3-deoxy-D-arabino-heptonate 7-phosphate -> 3-Dehydroquinate + hydrogenphosphate | cytosol | 4.2.3.4 | ERR2221238.contigs.RAST.CDS.242 | -
3-dehydroquinate dehydratase, irreversible | 3-Dehydroquinate -> 3-Dehydroshikimate + Water | cytosol | 4.2.1.10 | ERR2221238.contigs.RAST.CDS.563 | -
shikimate dehydrogenase | 3-Dehydroshikimate + proton + Nicotinamide adenine dinucleotide phosphate - reduced <-> Nicotinamide adenine dinucleotide phosphate + Shikimate | cytosol | 1.1.1.25 | ERR2221238.contigs.RAST.CDS.238 or ERR2221238.contigs.RAST.CDS.564 | -
shikimate kinase | ATP + Shikimate -> ADP + proton + Shikimate 5-phosphate | cytosol | 2.7.1.71 | ERR2221238.contigs.RAST.CDS.237 | -
3-phosphoshikimate 1-carboxyvinyltransferase | Phosphoenolpyruvate + Shikimate 5-phosphate <-> 5-O-(1-Carboxyvinyl)-3-phosphoshikimate + hydrogenphosphate | cytosol | 2.5.1.19 | ERR2221238.contigs.RAST.CDS.241 | -
chorismate synthase | 5-O-(1-Carboxyvinyl)-3-phosphoshikimate -> chorismate + hydrogenphosphate | cytosol | 4.2.3.5 | ERR2221238.contigs.RAST.CDS.240 | -
L-arogenate:2-oxoglutarate aminotransferase | L-Arogenate + Oxaloacetate <-> L-aspartate + Prephenate | cytosol | 2.6.1.57 | ERR2221238.contigs.RAST.CDS.2883 | -
prephenate dehydratase | proton + Prephenate -> Carbon dioxide + Water + keto-phenylpyruvate | cytosol | 4.2.1.51 | ERR2221238.contigs.RAST.CDS.239 | -
Phenylalanine Transaminase | 2-Oxoglutarate + L-phenylalanine <-> L-glutamate + keto-phenylpyruvate | cytosol | 2.6.1.1, 2.6.1.42, 2.6.1.5, 2.6.1.57, 2.6.1.58, 2.6.1.9 | ERR2221238.contigs.RAST.CDS.2883 or (ERR2221238.contigs.RAST.CDS.684 and unknown gene) | -

Subsystem: Phenylalanine metabolism